1,3-propanediol biosynthesis (engineered) in Streptococcus gordonii str. Challis substr. CH1
Subsystem of Generated by homology with MetaCyc database (JunGeng/Microbiota-D3), a genome-scale metabolic model of Streptococcus gordonii str. Challis substr. CH1. It holds 4 reactions and 5 genes.

1. glucokinase;alpha-D-glucopyranose 6-kinase;ATP:D-glucose 6-phosphotransferase;hexokinase (GLUCOKIN-RXN), EC 2.7.1.1, 2.7.1.2
   ATP + D-Glucose → ADP + D-glucose-6-phosphate + H+  (system)
   Genes: WP_011999673.1 or WP_012000552.1
   Rhea 17825; KEGG R01786, R00299

2. phosphohexose isomerase;phosphoglucose isomerase;glucose-6-phosphate isomerase;Glucose-6-phosphate isomerase;glucose 6-phosphate isomerase (PGLUCISOM-RXN), EC 5.3.1.9
   D-glucose-6-phosphate ⇌ beta-D-fructofuranose 6-phosphate  (system)
   Genes: WP_011999696.1
   Rhea 11819; KEGG R00771

3. 6-phosphofructokinase;6-phosphofructose kinase (6PFRUCTPHOS-RXN), EC 2.7.1.11
   ATP + beta-D-fructofuranose 6-phosphate → ADP + beta-D-fructose 1,6-bisphosphate + H+  (system)
   Genes: pfkA
   Rhea 16110; KEGG R00756

4. fructose-bisphosphate aldolase;fructose-1,6-bisphosphate aldolase;D-fructose-1,6-bisphosphate D-glyceraldehyde-3-phosphate-lyase (glycerone-phosphate-forming);fructose bisphosphate aldolase;D-fructose 1,6-bisphosphate aldolase (F16ALDOLASE-RXN), EC 4.1.2.13
   beta-D-fructose 1,6-bisphosphate ⇌ glycerone phosphate + D-glyceraldehyde 3-phosphate  (system)
   Genes: WP_008809690.1
   Rhea 14732; KEGG R01068